A KEGG organism pathway
Organism: Plantibacter sp. PA-3-X8 (Prokaryotes > Bacteria > Actinomycetota > Plantibacter)
Derived from the reference map by orthology, which does not show that the pathway is active here.
Only part of this genome's gene assignments is listed here. (part 1 of 2)

[Reaction sequence 1]
(1) beta-D-Glucose 6-phosphate <=> D-Glucono-1,5-lactone 6-phosphate. beta-D-Glucose 6-phosphate + NADP+ <=> D-Glucono-1,5-lactone 6-phosphate + NADPH + H+ (R02736, EC 1.1.1.363, 1.1.1.49). Catalysed by glucose-6-phosphate 1-dehydrogenase: EAO79_05050, EAO79_08810, EAO79_14150. Alternatively: beta-D-Glucose 6-phosphate + NAD+ <=> D-Glucono-1,5-lactone 6-phosphate + NADH + H+ (R10907, EC 1.1.1.363). Catalysed by glucose-6-phosphate 1-dehydrogenase: EAO79_05050, EAO79_08810, EAO79_14150.
(2) D-Glucono-1,5-lactone 6-phosphate <=> 6-Phospho-D-gluconate. D-Glucono-1,5-lactone 6-phosphate + H2O <=> 6-Phospho-D-gluconate (R02035, EC 3.1.1.31). Catalysed by 6-phosphogluconolactonase: pgl (EAO79_14140).
(3) 6-Phospho-D-gluconate <=> D-Ribulose 5-phosphate. 6-Phospho-D-gluconate + NADP+ <=> D-Ribulose 5-phosphate + CO2 + NADPH + H+ (R01528, EC 1.1.1.44). Catalysed by 6-phosphogluconate dehydrogenase: gnd (EAO79_03715), gndA (EAO79_10650). Alternatively: 6-Phospho-D-gluconate + NAD+ <=> D-Ribulose 5-phosphate + CO2 + NADH + H+ (R10221, EC 1.1.1.343). Catalysed by 6-phosphogluconate dehydrogenase: gnd, gndA.
(4) D-Ribulose 5-phosphate <=> D-Xylulose 5-phosphate (R01529, EC 5.1.3.1). Catalysed by ribulose-phosphate 3-epimerase: rpe (EAO79_13960).
(5) From the product of step 3: D-Ribulose 5-phosphate <=> D-Ribose 5-phosphate. D-Ribose 5-phosphate <=> D-Ribulose 5-phosphate (R01056, EC 5.3.1.6). Catalysed by ribose 5-phosphate isomerase B: EAO79_00925, EAO79_04810, EAO79_12415.
(6) D-Ribose 5-phosphate + D-Xylulose 5-phosphate <=> Sedoheptulose 7-phosphate + D-Glyceraldehyde 3-phosphate. Sedoheptulose 7-phosphate + D-Glyceraldehyde 3-phosphate <=> D-Ribose 5-phosphate + D-Xylulose 5-phosphate (R01641, EC 2.2.1.1). Catalysed by transketolase: EAO79_14165.
(7) Sedoheptulose 7-phosphate + D-Glyceraldehyde 3-phosphate <=> D-Erythrose 4-phosphate + D-Fructose 6-phosphate (R08575, EC 2.2.1.2). Catalysed by transaldolase: tal (EAO79_14160).
(8) D-Erythrose 4-phosphate + D-Xylulose 5-phosphate <=> D-Fructose 6-phosphate + D-Glyceraldehyde 3-phosphate. D-Fructose 6-phosphate + D-Glyceraldehyde 3-phosphate <=> D-Erythrose 4-phosphate + D-Xylulose 5-phosphate (R01067, EC 2.2.1.1). Catalysed by transketolase: EAO79_14165.
(9) D-Fructose 6-phosphate <=> alpha-D-Glucose 6-phosphate. alpha-D-Glucose 6-phosphate <=> D-Fructose 6-phosphate (R13199, EC 5.3.1.9). Catalysed by glucose-6-phosphate isomerase: EAO79_14155.
(10) alpha-D-Glucose 6-phosphate <=> beta-D-Glucose 6-phosphate (R02739, EC 5.3.1.9). Catalysed by glucose-6-phosphate isomerase: EAO79_14155.

[Reaction sequence 2 (genes listed for only part of it)]
(1) Oxaloacetate + Propanoyl-CoA <=> 2-Methylcitrate. 2-Methylcitrate + CoA <=> Propanoyl-CoA + Oxaloacetate + H2O (R00931, EC 2.3.3.5). Catalysed by 2-methylcitrate synthase: EAO79_02290.
(2) 2-Methylcitrate <=> 2-Methyl-trans-aconitate. Reaction R11263.
(3) 2-Methyl-trans-aconitate <=> (Z)-But-2-ene-1,2,3-tricarboxylate. Reaction R11264.
* Alternative to steps 2-3: 2-Methylcitrate <=> (Z)-But-2-ene-1,2,3-tricarboxylate. 2-Methylcitrate <=> (Z)-But-2-ene-1,2,3-tricarboxylate + H2O (R04424, EC 4.2.1.79). Catalysed by 2-methylcitrate dehydratase: EAO79_02300.
(4) (Z)-But-2-ene-1,2,3-tricarboxylate <=> (2S,3R)-3-Hydroxybutane-1,2,3-tricarboxylate. (2S,3R)-3-Hydroxybutane-1,2,3-tricarboxylate <=> (Z)-But-2-ene-1,2,3-tricarboxylate + H2O (R04425, EC 4.2.1.99). Catalysed by aconitate hydratase A / 2-methylisocitrate dehydratase: EAO79_13550.
(5) (2S,3R)-3-Hydroxybutane-1,2,3-tricarboxylate <=> Succinate. (2S,3R)-3-Hydroxybutane-1,2,3-tricarboxylate <=> Pyruvate + Succinate (R00409, EC 4.1.3.30). Catalysed by isocitrate/methylisocitrate lyase: aceA (EAO79_00355); methylisocitrate lyase: prpB (EAO79_02295).
(6) Succinate <=> Fumarate. Quinone + Succinate <=> Hydroquinone + Fumarate (R02164, EC 1.3.5.1). Catalysed by succinate dehydrogenase flavoprotein subunit: EAO79_17135; succinate dehydrogenase iron-sulfur subunit: EAO79_17140; succinate dehydrogenase cytochrome b subunit: sdhC (EAO79_17125); succinate dehydrogenase membrane anchor subunit: EAO79_17130.
(7) Fumarate <=> (S)-Malate. (S)-Malate <=> Fumarate + H2O (R01082, EC 4.2.1.2). Catalysed by fumarate hydratase, class II: EAO79_10890.
(8) (S)-Malate <=> Oxaloacetate. (S)-Malate + NAD+ <=> Oxaloacetate + NADH + H+ (R00342, EC 1.1.1.37). Catalysed by malate dehydrogenase: EAO79_15810. Alternatively: (S)-Malate + Quinone <=> Oxaloacetate + Hydroquinone (R00361, EC 1.1.5.4). Catalysed by malate dehydrogenase (quinone): EAO79_18325.

[Reaction sequence 3]
(1) D-Ribulose 5-phosphate + Formaldehyde <=> D-arabino-Hex-3-ulose 6-phosphate (R05338, EC 4.1.2.43). Catalysed by 3-hexulose-6-phosphate synthase: hxlA (EAO79_07240).
(2) D-arabino-Hex-3-ulose 6-phosphate <=> D-Fructose 6-phosphate (R05339, EC 5.3.1.27). Catalysed by 6-phospho-3-hexuloisomerase: hxlB (EAO79_07235).
(3) D-Fructose 6-phosphate <=> D-Fructose 1,6-bisphosphate. ATP + D-Fructose 6-phosphate <=> ADP + D-Fructose 1,6-bisphosphate (R00756, EC 2.7.1.11). Catalysed by ATP-dependent phosphofructokinase / diphosphate-dependent phosphofructokinase: EAO79_15765.
(4) D-Fructose 1,6-bisphosphate <=> D-Glyceraldehyde 3-phosphate. D-Fructose 1,6-bisphosphate <=> Glycerone phosphate + D-Glyceraldehyde 3-phosphate (R01068, EC 4.1.2.13). Catalysed by fructose-bisphosphate aldolase, class II: EAO79_01730, EAO79_10925, EAO79_17340.

[Reaction sequence 4]
(1) Acetyl-CoA <=> Acetyl phosphate. Acetyl-CoA + Orthophosphate <=> CoA + Acetyl phosphate (R00230, EC 2.3.1.8). Catalysed by phosphate acetyltransferase: EAO79_18635.
(2) Acetyl phosphate <=> Acetate. ATP + Acetate <=> ADP + Acetyl phosphate (R00315, EC 2.7.2.1). Catalysed by acetate kinase: EAO79_18630.

[Reaction sequence 5 (genes listed for only part of it)]
(1) CO2 + D-Ribulose 1,5-bisphosphate <=> 3-Phospho-D-glycerate. Reaction R00024.
(2) 3-Phospho-D-glycerate <=> 3-Phospho-D-glyceroyl phosphate. ATP + 3-Phospho-D-glycerate <=> ADP + 3-Phospho-D-glyceroyl phosphate (R01512, EC 2.7.2.3). Catalysed by phosphoglycerate kinase: EAO79_14120.
(3) 3-Phospho-D-glyceroyl phosphate <=> D-Glyceraldehyde 3-phosphate. D-Glyceraldehyde 3-phosphate + Orthophosphate + NAD+ <=> 3-Phospho-D-glyceroyl phosphate + NADH + H+ (R01061, EC 1.2.1.12). Catalysed by glyceraldehyde 3-phosphate dehydrogenase (phosphorylating): gap (EAO79_14115).
(4) D-Glyceraldehyde 3-phosphate <=> Glycerone phosphate (R01015, EC 5.3.1.1). Catalysed by triosephosphate isomerase (TIM): EAO79_00930, EAO79_14125.
(5) D-Glyceraldehyde 3-phosphate + Glycerone phosphate <=> D-Fructose 1,6-bisphosphate. Reaction R01068 (EAO79_01730, EAO79_10925, EAO79_17340), as in step 4 of reaction sequence 3.
(6) D-Fructose 1,6-bisphosphate <=> D-Fructose 6-phosphate. D-Fructose 1,6-bisphosphate + H2O <=> D-Fructose 6-phosphate + Orthophosphate (R00762, EC 3.1.3.11). Catalysed by fructose-1,6-bisphosphatase II: EAO79_10930, glpX (EAO79_10935).
(7) D-Fructose 6-phosphate + D-Glyceraldehyde 3-phosphate <=> D-Erythrose 4-phosphate + D-Xylulose 5-phosphate. Reaction R01067 (EAO79_14165), as in step 8 of reaction sequence 1.
(8) D-Erythrose 4-phosphate + Glycerone phosphate <=> Sedoheptulose 1,7-bisphosphate. Sedoheptulose 1,7-bisphosphate <=> Glycerone phosphate + D-Erythrose 4-phosphate (R01829, EC 4.1.2.13). Catalysed by fructose-bisphosphate aldolase, class II: EAO79_01730, EAO79_10925, EAO79_17340.
(9) From the product of step 7: D-Erythrose 4-phosphate + D-Fructose 6-phosphate <=> Sedoheptulose 7-phosphate + D-Glyceraldehyde 3-phosphate. Reaction R08575 (tal), as in step 7 of reaction sequence 1.
(10) From the product of step 8: Sedoheptulose 1,7-bisphosphate <=> Sedoheptulose 7-phosphate. Reaction R01845.
(11) Sedoheptulose 7-phosphate + D-Glyceraldehyde 3-phosphate <=> D-Ribose 5-phosphate + D-Xylulose 5-phosphate. Reaction R01641 (EAO79_14165), as in step 6 of reaction sequence 1.
(12) D-Ribose 5-phosphate <=> D-Ribulose 5-phosphate. Reaction R01056 (EAO79_00925, EAO79_04810, EAO79_12415), as in step 5 of reaction sequence 1.
(13) From the product of step 11: D-Xylulose 5-phosphate <=> D-Ribulose 5-phosphate. Reaction R01529 (rpe), as in step 4 of reaction sequence 1.
(14) D-Ribulose 5-phosphate <=> D-Ribulose 1,5-bisphosphate. Reaction R01523.

[Reaction sequence 6 (genes listed for only part of it)]
(1) Acetyl-CoA <=> Pyruvate. Reaction R01196 or R10866.
(2) Pyruvate <=> Phosphoenolpyruvate. Reaction R00199 or R00206.
(3) Phosphoenolpyruvate <=> Oxaloacetate. Reaction R00345.
* Alternative to steps 2-3: Pyruvate <=> Oxaloacetate. ATP + Pyruvate + HCO3- <=> ADP + Orthophosphate + Oxaloacetate (R00344, EC 6.4.1.1). Catalysed by pyruvate carboxylase: EAO79_14670.
(4) Oxaloacetate <=> (S)-Malate. Reaction R00342 (EAO79_15810), as in step 8 of reaction sequence 2.
(5) (S)-Malate <=> Fumarate. Reaction R01082 (EAO79_10890), as in step 7 of reaction sequence 2.
(6) Fumarate <=> Succinate. Reaction R02164 (EAO79_17135, EAO79_17140, sdhC, EAO79_17130), as in step 6 of reaction sequence 2.
(7) Succinate <=> Succinyl-CoA. ATP + Succinate + CoA <=> ADP + Orthophosphate + Succinyl-CoA (R00405, EC 6.2.1.5). Catalysed by succinyl-CoA synthetase alpha subunit: sucD (EAO79_09660); succinyl-CoA synthetase beta subunit: EAO79_09655.
(8) Succinyl-CoA <=> 2-Oxoglutarate. Reaction R01197.
(9) 2-Oxoglutarate <=> Isocitrate. Isocitrate + NADP+ <=> 2-Oxoglutarate + CO2 + NADPH + H+ (R00267, EC 1.1.1.42). Catalysed by isocitrate dehydrogenase: EAO79_09720.
(10) Isocitrate <=> cis-Aconitate. Isocitrate <=> cis-Aconitate + H2O (R01900, EC 4.2.1.3). Catalysed by aconitate hydratase A / 2-methylisocitrate dehydratase: EAO79_13550.
(11) cis-Aconitate <=> Citrate. Citrate <=> cis-Aconitate + H2O (R01325, EC 4.2.1.3). Catalysed by aconitate hydratase A / 2-methylisocitrate dehydratase: EAO79_13550.
(12) Citrate <=> (3S)-Citryl-CoA. Reaction R01322.
(13) (3S)-Citryl-CoA <=> Oxaloacetate + Acetyl-CoA. Reaction R00354.

[Reaction sequence 7 (genes listed for only part of it)]
(1) D-Gluconic acid <=> 2-Dehydro-3-deoxy-D-gluconate. Reaction R01538.
(2) 2-Dehydro-3-deoxy-D-gluconate <=> 2-Dehydro-3-deoxy-6-phospho-D-gluconate. ATP + 2-Dehydro-3-deoxy-D-gluconate <=> ADP + 2-Dehydro-3-deoxy-6-phospho-D-gluconate (R01541, EC 2.7.1.45). Catalysed by 2-dehydro-3-deoxygluconokinase: EAO79_04470.
(3) 2-Dehydro-3-deoxy-6-phospho-D-gluconate <=> D-Glyceraldehyde 3-phosphate + Pyruvate (R05605, EC 4.1.2.14). Catalysed by 2-dehydro-3-deoxyphosphogluconate aldolase / (4S)-4-hydroxy-2-oxoglutarate aldolase: eda (EAO79_04480), eda (EAO79_13235).
(4) D-Glyceraldehyde 3-phosphate <=> 3-Phospho-D-glyceroyl phosphate. Reaction R01061 (gap), as in step 3 of reaction sequence 5.
(5) 3-Phospho-D-glyceroyl phosphate <=> 3-Phospho-D-glycerate. Reaction R01512 (EAO79_14120), as in step 2 of reaction sequence 5.

[Reaction sequence 8 (genes listed for only part of it)]
(1) 3,4-Dihydroxyphenylacetate <=> 2-Hydroxy-5-carboxymethylmuconate semialdehyde. Reaction R03303.
(2) 2-Hydroxy-5-carboxymethylmuconate semialdehyde <=> 5-Carboxymethyl-2-hydroxymuconate. 2-Hydroxy-5-carboxymethylmuconate semialdehyde + NAD+ + H2O <=> 5-Carboxymethyl-2-hydroxymuconate + NADH + H+ (R04418, EC 1.2.1.60). Catalysed by 5-carboxymethyl-2-hydroxymuconic-semialdehyde dehydrogenase: hpaE (EAO79_07070).
(3) 5-Carboxymethyl-2-hydroxymuconate <=> 5-Carboxy-2-oxohept-3-enedioate. Reaction R04379.
(4) 5-Carboxy-2-oxohept-3-enedioate <=> 2-Hydroxyhepta-2,4-dienedioate. 5-Carboxy-2-oxohept-3-enedioate <=> 2-Hydroxyhepta-2,4-dienedioate + CO2 (R04380, EC 4.1.1.68). Catalysed by 5-oxopent-3-ene-1,2,5-tricarboxylate decarboxylase / 2-hydroxyhepta-2,4-diene-1,7-dioate isomerase: EAO79_07080.
(5) 2-Hydroxyhepta-2,4-dienedioate <=> 2-Oxohept-3-enedioate. 2-Oxohept-3-enedioate <=> 2-Hydroxyhepta-2,4-dienedioate (R04134, EC 5.3.3.-). Catalysed by 5-oxopent-3-ene-1,2,5-tricarboxylate decarboxylase / 2-hydroxyhepta-2,4-diene-1,7-dioate isomerase: EAO79_07080.

[Reaction sequence 9]
(1) Nitrate <=> Nitrite. Nitrite + Acceptor + H2O <=> Nitrate + Reduced acceptor (R00798, EC 1.7.99.-). Catalysed by assimilatory nitrate reductase catalytic subunit: EAO79_11915.
(2) Nitrite <=> Ammonia. Ammonia + 3 NAD+ + 2 H2O <=> Nitrite + 3 NADH + 3 H+ (R00787, EC 1.7.1.15). Catalysed by nitrite reductase (NADH) large subunit: EAO79_11935; nitrite reductase (NADH) small subunit: nirD (EAO79_11940).

[Further reactions]
* Acetyl-CoA <=> Malonyl-CoA. ATP + Acetyl-CoA + HCO3- <=> ADP + Orthophosphate + Malonyl-CoA (R00742, EC 6.4.1.2). Catalysed by acetyl-CoA/propionyl-CoA/long-chain acyl-CoA carboxylase, biotin carboxylase, biotin carboxyl carrier protein: EAO79_17025.
* Propenoyl-CoA <=> Propanoyl-CoA. Propanoyl-CoA + NADP+ <=> Propenoyl-CoA + NADPH + H+ (R00919, EC 1.3.1.-). Catalysed by acrylyl-CoA reductase (NADPH): EAO79_02360.
* Propanoyl-CoA <=> (S)-Methylmalonyl-CoA. ATP + Propanoyl-CoA + HCO3- <=> ADP + Orthophosphate + (S)-Methylmalonyl-CoA (R01859, EC 6.4.1.3). Catalysed by acetyl-CoA/propionyl-CoA/long-chain acyl-CoA carboxylase, biotin carboxylase, biotin carboxyl carrier protein: EAO79_17025; propionyl-CoA/long-chain acyl-CoA carboxylase carboxyl transferase subunit: EAO79_16985.
* 3-Methylfumaryl-CoA <=> (3S)-Citramalyl-CoA. 3-Methylfumaryl-CoA + H2O <=> (3S)-Citramalyl-CoA (R09282, EC 4.2.1.153). Catalysed by 3-methylfumaryl-CoA hydratase: EAO79_06730.
* Acetoacetyl-CoA <=> Acetyl-CoA. 2 Acetyl-CoA <=> CoA + Acetoacetyl-CoA (R00238, EC 2.3.1.16, 2.3.1.9). Catalysed by acetyl-CoA C-acetyltransferase: EAO79_04215, EAO79_05525; acetyl-CoA acyltransferase: EAO79_02330, EAO79_13575.
* Catechol <=> 2-Hydroxymuconate semialdehyde. Catechol + Oxygen <=> 2-Hydroxymuconate semialdehyde (R00816, EC 1.13.11.2). Catalysed by catechol 2,3-dioxygenase: EAO79_06970.
* 4-Methylcatechol <=> 2-Hydroxy-5-methyl-cis,cis-muconic semialdehyde. 4-Methylcatechol + Oxygen <=> 2-Hydroxy-5-methyl-cis,cis-muconic semialdehyde (R05295, EC 1.13.11.2). Catalysed by catechol 2,3-dioxygenase: EAO79_06970.
* Oxaloacetate + Acetyl-CoA <=> Citrate. Citrate + CoA <=> Acetyl-CoA + H2O + Oxaloacetate (R00351, EC 2.3.3.1, 2.3.3.5). Catalysed by citrate synthase: EAO79_11130; 2-methylcitrate synthase: EAO79_02290.
* Isocitrate <=> Oxalosuccinate. Isocitrate + NADP+ <=> Oxalosuccinate + NADPH + H+ (R01899, EC 1.1.1.42). Catalysed by isocitrate dehydrogenase: EAO79_09720.
* Oxalosuccinate <=> 2-Oxoglutarate. Oxalosuccinate <=> 2-Oxoglutarate + CO2 (R00268, EC 1.1.1.42). Catalysed by isocitrate dehydrogenase: EAO79_09720.
* 2-Oxoglutarate <=> L-Glutamate. L-Glutamate + NADP+ + H2O <=> 2-Oxoglutarate + Ammonia + NADPH + H+ (R00248, EC 1.4.1.13, 1.4.1.4). Catalysed by glutamate dehydrogenase (NADP+): EAO79_01870; glutamate synthase (NADPH) large chain: EAO79_14015, EAO79_16955; glutamate synthase (NADPH) small chain: EAO79_14020.
* 5-Aminopentanamide <=> 5-Aminopentanoate. 5-Aminopentanamide + H2O <=> 5-Aminopentanoate + Ammonia (R02273, EC 3.5.1.30). Catalysed by 5-aminopentanamidase: EAO79_02825.
* 5-Aminopentanoate <=> 5-Oxopentanoate. 5-Aminopentanoate + 2-Oxoglutarate <=> 5-Oxopentanoate + L-Glutamate (R02274, EC 2.6.1.48). Catalysed by 4-aminobutyrate aminotransferase / (S)-3-amino-2-methylpropionate transaminase / 5-aminovalerate transaminase: gabT (EAO79_08110), gabT (EAO79_16000), EAO79_16245.
* 5-Oxopentanoate <=> Glutarate. 5-Oxopentanoate + NAD+ + H2O <=> Glutarate + NADH + H+ (R02401, EC 1.2.1.20). Catalysed by succinate-semialdehyde dehydrogenase / glutarate-semialdehyde dehydrogenase: EAO79_01455, EAO79_08105.
* Glutaryl-CoA <=> Crotonoyl-CoA. Glutaryl-CoA + Electron-transferring flavoprotein <=> Crotonoyl-CoA + Reduced electron-transferring flavoprotein + CO2 (R02488, EC 1.3.8.6). Catalysed by glutaryl-CoA dehydrogenase: EAO79_16685.
* Glycine <=> L-Serine. 5,10-Methylenetetrahydrofolate + Glycine + H2O <=> Tetrahydrofolate + L-Serine (R00945, EC 2.1.2.1). Catalysed by glycine hydroxymethyltransferase: EAO79_09845.
* D-Glycerate <=> 2-Phospho-D-glycerate. D-Glycerate + ATP <=> 2-Phospho-D-glycerate + ADP (R08572, EC 2.7.1.165). Catalysed by glycerate 2-kinase: EAO79_18965.
* 2-Phospho-D-glycerate <=> Phosphoenolpyruvate. 2-Phospho-D-glycerate <=> Phosphoenolpyruvate + H2O (R00658, EC 4.2.1.11). Catalysed by enolase 1/2/3: EAO79_10715.
* 2-(1,2-Epoxy-1,2-dihydrophenyl)acetyl-CoA <=> 2-Oxepin-2(3H)-ylideneacetyl-CoA (R09837, EC 5.3.3.18). Catalysed by 2-(1,2-epoxy-1,2-dihydrophenyl)acetyl-CoA isomerase: EAO79_02320.
* 3-Oxo-5,6-dehydrosuberyl-CoA <=> 5-Carboxy-2-pentenoyl-CoA. 3-Oxo-5,6-dehydrosuberyl-CoA + CoA <=> 5-Carboxy-2-pentenoyl-CoA + Acetyl-CoA (R09839, EC 2.3.1.223). Catalysed by 2-(1,2-epoxy-1,2-dihydrophenyl)acetyl-CoA isomerase: EAO79_02320.
* (3S)-3-Hydroxyadipyl-CoA <=> 3-Oxoadipyl-CoA. (3S)-3-Hydroxyadipyl-CoA + NAD+ <=> 3-Oxoadipyl-CoA + NADH + H+ (R06941, EC 1.1.1.157). Catalysed by 3-hydroxybutyryl-CoA dehydrogenase: EAO79_00950.
* 3-Oxoadipyl-CoA <=> Succinyl-CoA. Succinyl-CoA + Acetyl-CoA <=> CoA + 3-Oxoadipyl-CoA (R00829, EC 2.3.1.16). Catalysed by acetyl-CoA acyltransferase: EAO79_02330, EAO79_13575.
* Acetate <=> Acetyl-CoA. ATP + Acetate + CoA <=> AMP + Diphosphate + Acetyl-CoA (R00235, EC 6.2.1.1). Catalysed by acetyl-CoA synthetase: acs (EAO79_07580), acs (EAO79_18260).
* 10-Formyltetrahydrofolate <=> 5,10-Methenyltetrahydrofolate. 5,10-Methenyltetrahydrofolate + H2O <=> 10-Formyltetrahydrofolate + H+ (R01655, EC 3.5.4.9). Catalysed by methylenetetrahydrofolate dehydrogenase (NADP+) / methenyltetrahydrofolate cyclohydrolase: EAO79_09850.
* 5,10-Methenyltetrahydrofolate <=> 5,10-Methylenetetrahydrofolate. 5,10-Methylenetetrahydrofolate + NADP+ <=> 5,10-Methenyltetrahydrofolate + NADPH (R01220, EC 1.5.1.5). Catalysed by methylenetetrahydrofolate dehydrogenase (NADP+) / methenyltetrahydrofolate cyclohydrolase: EAO79_09850.
* 5,10-Methylenetetrahydrofolate <=> 5-Methyltetrahydrofolate. 5-Methyltetrahydrofolate + NAD+ <=> 5,10-Methylenetetrahydrofolate + NADH + H+ (R07168, EC 1.5.1.54). Catalysed by methylenetetrahydrofolate reductase (NADH): EAO79_15405.
* (2R)-O-Phospho-3-sulfolactate <=> (2R)-3-Sulfolactate. (2R)-O-Phospho-3-sulfolactate + H2O <=> (2R)-3-Sulfolactate + Orthophosphate (R05789, EC 3.1.3.71). Catalysed by 2-phosphosulfolactate phosphatase: EAO79_09110.
* (2R)-3-Sulfolactate <=> 3-Sulfopyruvate. (2R)-3-Sulfolactate + NAD+ <=> 3-Sulfopyruvate + NADH + H+ (R07136, EC 1.1.1.37). Catalysed by malate dehydrogenase: EAO79_15810.
* L-Aspartate <=> 4-Phospho-L-aspartate. ATP + L-Aspartate <=> ADP + 4-Phospho-L-aspartate (R00480, EC 2.7.2.4). Catalysed by aspartate kinase: EAO79_18340.
* 4-Phospho-L-aspartate <=> L-Aspartate 4-semialdehyde. L-Aspartate 4-semialdehyde + Orthophosphate + NADP+ <=> 4-Phospho-L-aspartate + NADPH + H+ (R02291, EC 1.2.1.11). Catalysed by aspartate-semialdehyde dehydrogenase: EAO79_18335.
* Ascorbate <=> L-Ascorbate 6-phosphate. Protein N(pi)-phospho-L-histidine + Ascorbate <=> Protein histidine + L-Ascorbate 6-phosphate (R07671, EC 2.7.1.194). Catalysed by ascorbate PTS system EIIA or EIIAB component: EAO79_17055; ascorbate PTS system EIIB component: EAO79_17050.
* L-Ribulose 5-phosphate <=> D-Xylulose 5-phosphate (R05850, EC 5.1.3.4). Catalysed by L-ribulose-5-phosphate 4-epimerase: EAO79_18850.
* D-Galacturonate <=> D-Tagaturonate (R01983, EC 5.3.1.12). Catalysed by glucuronate isomerase: EAO79_04435.
* 3-Oxopropanoate <=> Acetyl-CoA. 3-Oxopropanoate + CoA + NAD+ <=> Acetyl-CoA + CO2 + NADH + H+ (R00705, EC 1.2.1.18, 1.2.1.27). Catalysed by malonate-semialdehyde dehydrogenase (acetylating) / methylmalonate-semialdehyde dehydrogenase: EAO79_01470.
* 3-Oxopropanoate <=> Acetyl-CoA. 3-Oxopropanoate + CoA + NADP+ <=> Acetyl-CoA + CO2 + NADPH + H+ (R00706, EC 1.2.1.18). Catalysed by malonate-semialdehyde dehydrogenase (acetylating) / methylmalonate-semialdehyde dehydrogenase: EAO79_01470.
* Sulfite <=> Hydrogen sulfide. Hydrogen sulfide + 3 NADP+ + 3 H2O <=> Sulfite + 3 NADPH + 3 H+ (R00858, EC 1.8.1.2). Catalysed by sulfite reductase (NADPH) flavoprotein alpha-component: EAO79_16960.
* Acetaldehyde <=> Acetate. Acetaldehyde + NAD+ + H2O <=> Acetate + NADH + H+ (R00710, EC 1.2.1.3). Catalysed by aldehyde dehydrogenase (NAD+): EAO79_10695, EAO79_15825.
* Acetaldehyde <=> Acetate. Acetaldehyde + NADP+ + H2O <=> Acetate + NADPH + H+ (R00711, EC 1.2.1.-). Catalysed by aldehyde dehydrogenase: EAO79_15785.
* Glycolate <=> Glyoxylate. Glycolate + Oxygen <=> Glyoxylate + Hydrogen peroxide (R00475, EC 1.1.3.15). Catalysed by glycolate dehydrogenase FAD-linked subunit: EAO79_09805.
* Glycolate <=> Glyoxylate. Glycolate + Acceptor <=> Glyoxylate + Reduced acceptor (R00476, EC 1.1.99.14). Catalysed by glycolate dehydrogenase FAD-linked subunit: EAO79_09805.
* (S)-Malate <=> Glyoxylate. (S)-Malate + CoA <=> Acetyl-CoA + H2O + Glyoxylate (R00472, EC 2.3.3.9). Catalysed by malate synthase: aceB (EAO79_00360).
* Pyruvate <=> Phosphoenolpyruvate. ATP + Pyruvate <=> ADP + Phosphoenolpyruvate (R00200, EC 2.7.1.40). Catalysed by pyruvate kinase: pyk (EAO79_14025).
* Pyruvate <=> Acetyl-CoA. Pyruvate + CoA + NAD+ <=> Acetyl-CoA + CO2 + NADH + H+ (R00209, EC 1.2.1.104). Catalysed by pyruvate dehydrogenase E1 component: aceE (EAO79_12950); dihydrolipoyl dehydrogenase: lpdA (EAO79_13465); pyruvate dehydrogenase E2 component (dihydrolipoyllysine-residue acetyltransferase): EAO79_13460.
* Pyruvate + Succinate semialdehyde <=> 2,4-Dihydroxyhept-2-enedioate. Succinate semialdehyde + Pyruvate <=> 2,4-Dihydroxyhept-2-enedioate (R01647, EC 4.1.2.52). Catalysed by 4-hydroxy-2-oxoheptanedioate aldolase: EAO79_07085.
* Succinate semialdehyde <=> Succinate. Succinate semialdehyde + NAD+ + H2O <=> Succinate + NADH + H+ (R00713, EC 1.2.1.16). Catalysed by succinate-semialdehyde dehydrogenase / glutarate-semialdehyde dehydrogenase: EAO79_01455, EAO79_08105.
* Succinate semialdehyde <=> Succinate. Succinate semialdehyde + NADP+ + H2O <=> Succinate + NADPH + H+ (R00714, EC 1.2.1.16, 1.2.1.79). Catalysed by succinate-semialdehyde dehydrogenase / glutarate-semialdehyde dehydrogenase: EAO79_01455, EAO79_08105.
* (S)-3-Hydroxybutanoyl-CoA <=> Acetoacetyl-CoA. (S)-3-Hydroxybutanoyl-CoA + NADP+ <=> Acetoacetyl-CoA + NADPH + H+ (R01976, EC 1.1.1.157). Catalysed by 3-hydroxybutyryl-CoA dehydrogenase: EAO79_00950.
* Oxaloacetate <=> Phosphoenolpyruvate. GTP + Oxaloacetate <=> GDP + Phosphoenolpyruvate + CO2 (R00431, EC 4.1.1.32). Catalysed by phosphoenolpyruvate carboxykinase (GTP): EAO79_17220.
* Oxaloacetate <=> Phosphoenolpyruvate. ITP + Oxaloacetate <=> IDP + Phosphoenolpyruvate + CO2 (R00726, EC 4.1.1.32). Catalysed by phosphoenolpyruvate carboxykinase (GTP): EAO79_17220.

The pathway described above: Microbial metabolism in diverse environments - Plantibacter sp. PA-3-X8
KEGG pathway plap01120
Class: Pathway map
